# Cardiolipin Biosynthesis CL(8:0/i-15:0/i-19:0/i-24:0) (SMP0506645)

Organism: Mus musculus
Category: Metabolite Pathway / Metabolic

## Reactions among these elements
1. Dihydroxyacetone phosphate + NADH => Glycerol 3-phosphate + NAD; catalyst: Glycerol-3-phosphate dehydrogenase [NAD(+)], cytoplasmic (Gpd1)
2. Octanoyl-CoA + Glycerol 3-phosphate => Coenzyme A + LysoPA(8:0/0:0); catalyst: Glycerol-3-phosphate acyltransferase (Gpam)
3. LysoPA(8:0/0:0) + Isopentadecanoyl-CoA => Coenzyme A + PA(8:0/i-15:0); catalyst: 1-Acyl-sn-glycerol-3-phosphate acyltransferase epsilon

## Proteins
Glycerol-3-phosphate dehydrogenase [NAD(+)], cytoplasmic (Gpd1, P13707); Glycerol-3-phosphate dehydrogenase [NAD(+)], cytoplasmic (Gpd1, Q5DTS5); 1-Acyl-sn-glycerol-3-phosphate acyltransferase epsilon (Agpat5, Q9D1E8); 1-acyl-sn-glycerol-3-phosphate acyltransferase epsilon (Agpat5, Q8CGN6); Phosphatidate cytidylyltransferase 2 (Cds2, Q99L43); Phosphatidate cytidylyltransferase 2 (Cds2, Q6NSU1); CDP-diacylglycerol--glycerol-3-phosphate 3-phosphatidyltransferase, mitochondrial (Pgs1, Q8BHF7); CDP-diacylglycerol--glycerol-3-phosphate 3-phosphatidyltransferase, mitochondrial (Pgs1, Q8R4R7); Phosphatidylglycerophosphatase and protein-tyrosine phosphatase 1 (Ptpmt1, Q66GT5); Phosphatidylglycerophosphatase and protein-tyrosine phosphatase 1 (Ptpmt1, Q9D622); Glycerol-3-phosphate acyltransferase; Cardiolipin synthase

## Genes in the diagram
Gpam, Crls1

## Metabolites
CDP-DG(i-19:0/i-24:0); Coenzyme A; Cytidine monophosphate; Cytidine triphosphate; Dihydroxyacetone phosphate; Glycerol 3-phosphate; Hydrogen Ion; Isopentadecanoyl-CoA; LysoPA(8:0/0:0); NAD; NADH; Octanoyl-CoA; PA(8:0/i-15:0); PG(16:0/16:0); Phosphate; Pyrophosphate; Water

## Description
Cardiolipin (CL) is an important component of the inner mitochondrial membrane where it constitutes about 20% of the total lipid composition. It is essential for the optimal function of numerous enzymes that are involved in mitochondrial energy metabolism (Wikipedia). Cardiolipin biosynthesis occurs mainly in the mitochondria, but there also exists an alternative synthesis route for CDP-diacylglycerol that takes place in the endoplasmic reticulum. This second route may supplement this pathway. All membrane-localized enzymes are coloured dark green in the image. First, dihydroxyacetone phosphate (or glycerone phosphate) from glycolysis is used by the cytosolic enzyme glycerol-3-phosphate dehydrogenase [NAD(+)] to synthesize sn-glycerol 3-phosphate. Second, the mitochondrial outer membrane enzyme glycerol-3-phosphate acyltransferase esterifies an acyl-group to the sn-1 position of sn-glycerol 3-phosphate to form 1-acyl-sn-glycerol 3-phosphate (lysophosphatidic acid or LPA). Third, the enzyme 1-acyl-sn-glycerol-3-phosphate acyltransferase converts LPA into phosphatidic acid (PA or 1,2-diacyl-sn-glycerol 3-phosphate) by esterifying an acyl-group to the sn-2 position of the glycerol backbone. PA is then transferred to the inner mitochondrial membrane to continue cardiolipin synthesis. Fourth, magnesium-dependent phosphatidate cytidylyltransferase catalyzes the conversion of PA into CDP-diacylglycerol. Fifth, CDP-diacylglycerol--glycerol-3-phosphate 3-phosphatidyltransferase synthesizes phosphatidylglycerophosphate (PGP). Sixth, phosphatidylglycerophosphatase and protein-tyrosine phosphatase dephosphorylates PGP to form phosphatidylglycerol (PG). Last, cardiolipin synthase catalyzes the synthesis of cardiolipin by transferring a phosphatidyl group from a second CDP-diacylglycerol to PG. It requires a divalent metal cation cofactor.

## References
PMID 3027100, PMID 3755721, PMID 3015943, PMID 1721057, PMID 16682971, PMID 16141072